# Quorum sensing - Enterobacter kobei DSM 13645
KEGG pathway ekb02024
Organism: Enterobacter kobei DSM 13645 (Prokaryotes > Bacteria > Enterobacteria > Enterobacter)
The steps and any description are KEGG's general ones. This genome's genes are matched to them by orthology.
Only part of this genome's gene assignments is listed here.
Class: Cellular Processes > Cellular community - prokaryotes

Quorum sensing (QS) is a regulatory system that allows bacteria to share information about cell density and adjust gene expression accordingly. All QS bacteria produce and release chemical signal molecules called autoinducers (AIs) that increase in concentration as a function of cell density. The most commonly studied AIs belong to one of the following three categories: acylated homoserine lactones, also referred to as AI-1, used by Gram-negative bacteria; peptide signals, used by Gram-positive bacteria; and AI-2, used by both Gram-negative and Gram-positive bacteria. QS can be divided into at least 4 steps: production of AIs by the bacterial cell; release of AIs, either actively or passively, into the surrounding environment; recognition of AIs by specific receptors; and leading to changes in gene regulation once they exceed a threshold concentration. The processes controlled by QS include virulence, competence, conjugation, antibiotic production, motility, sporulation, and biofilm formation.

## Interactions and regulation (reference wiring, genes placed by orthology)
* Key: -> activation, -| inhibition, => induced expression, =| repressed expression, --- binding, -+- dissociation, ..> indirect effect, -/- lost interaction, ... state change.
* BFV64_19600 [qseC] -> BFV64_19595 [qseB]; BFV64_06185 [kdpE]; BFV64_16755 [glrR] (phosphorylation)
* BFV64_19595 [qseB] => BFV64_13940 [flhD]
* BFV64_16765 [glrK] -> BFV64_16755 [glrR] (phosphorylation)
* BFV64_18150 [luxS] is linked to R-THMF (relation type not given)
* BFV64_12355 [gmr] ..> BFV64_11035 [bapA]
* BFV64_21785 [crp] => BFV64_01395 [zur]

## Genes
* BFV64_12405: GTP cyclohydrolase II [K01497; EC 3.5.4.25]
* BFV64_06415: 3-deoxy-7-phosphoheptulonate synthase [K01626; EC 2.5.1.54]
* BFV64_09365: 3-deoxy-7-phosphoheptulonate synthase [K01626; EC 2.5.1.54]
* BFV64_17095: 3-deoxy-7-phosphoheptulonate synthase [K01626; EC 2.5.1.54]
* BFV64_12475: anthranilate synthase component I [K01657; EC 4.1.3.27]
* BFV64_13460: long-chain-fatty-acid--CoA ligase [K01897; EC 6.2.1.3]
* BFV64_01295: high-affinity branched-chain amino acid ABC transporter ATP-binding protein LivG [K01995]
* livF (BFV64_01300): branched-chain amino acid ABC transporter ATP-binding protein [K01996]
* BFV64_01285: branched-chain amino acid ABC transporter permease LivH [K01997]
* BFV64_01290: high-affinity branched-chain amino acid ABC transporter permease LivM [K01998]
* BFV64_01260: leucine ABC transporter subunit substrate-binding protein LivK [K01999]
* BFV64_01280: leucine ABC transporter subunit substrate-binding protein LivK [K01999]
* dppD (BFV64_04085): dipeptide ABC transporter ATP-binding protein DppD [K02031]
* BFV64_05575: peptide ABC transporter ATP-binding protein [K02031]
* BFV64_11705: peptide ABC transporter substrate-binding protein [K02031]
* BFV64_20170: ABC transporter ATP-binding protein [K02031]
* BFV64_04090: oligopeptide ABC transporter ATP-binding protein [K02032]
* BFV64_11710: peptide ABC transporter ATP-binding protein [K02032]
* BFV64_04100: peptide ABC transporter [K02033]
* BFV64_05585: peptide ABC transporter permease [K02033]
* BFV64_11695: peptide ABC transporter permease [K02033]
* BFV64_20185: glutathione ABC transporter permease GsiC [K02033]
* BFV64_04105: diguanylate cyclase [K02034]
* BFV64_05580: peptide ABC transporter permease [K02034]
* BFV64_11700: D-ala-D-ala transporter subunit [K02034]
* BFV64_20190: peptide ABC transporter permease [K02034]
* BFV64_04095: ABC transporter substrate-binding protein [K02035]
* BFV64_05590: ABC transporter substrate-binding protein [K02035]
* BFV64_11690: peptide ABC transporter substrate-binding protein [K02035]
* BFV64_20180: peptide ABC transporter substrate-binding protein [K02035]
* BFV64_12050: polyamine ABC transporter ATP-binding protein [K02052]
* BFV64_12040: spermidine/putrescine ABC transporter permease [K02053]
* BFV64_12045: spermidine/putrescine ABC transporter permease [K02054]
* BFV64_12055: spermidine/putrescine ABC transporter substrate-binding protein [K02055]
* BFV64_13940: flagellar transcriptional activator FlhD [K02403]
* BFV64_03420: preprotein translocase subunit SecA [K03070; EC 7.4.2.8]
* BFV64_17150: signal recognition particle protein [K03106; EC 3.6.5.4]
* BFV64_01230: signal recognition particle-docking protein FtsY [K03110]
* BFV64_23600: membrane protein insertase YidC [K03217]
* BFV64_01735: RNA chaperone Hfq [K03666]
* BFV64_10295: PhzF family phenazine biosynthesis protein [K06998; EC 5.3.3.17]
* BFV64_18150: S-ribosylhomocysteine lyase [K07173; EC 4.4.1.21]
* BFV64_19600: two-component system sensor histidine kinase QseC [K07645; EC 2.7.13.3]
* BFV64_19595: two-component system response regulator QseB [K07666]
* BFV64_06185: two-component system response regulator KdpE [K07667]
* BFV64_16765: two-component sensor histidine kinase [K07711; EC 2.7.13.3]
* BFV64_16755: two-component system response regulator GlrR [K07715]
* rcsA (BFV64_14275): LuxR family transcriptional regulator, capsular biosynthesis positive transcription factor [K07781]
* BFV64_20375: autoinducer 2 aldolase [K08321; EC 2.3.1.245]
* BFV64_01395: transcriptional repressor [K09823]
* BFV64_10940: hypothetical protein [K09936]
* BFV64_10945: hypothetical protein [K09936]
* BFV64_11995: hypothetical protein [K09936]
* BFV64_20380: autoinducer 2-binding protein lsrB [K10555]
* BFV64_20390: autoinducer 2 ABC transporter permease LsrC [K10556]
* BFV64_20385: autoinducer 2 import system permease LsrD [K10557]
* BFV64_20395: autoinducer 2 ABC transporter ATP-binding protein LsrA [K10558]
* BFV64_12880: oligopeptide ABC transporter ATP-binding protein OppF [K10823]
* BFV64_21785: transcriptional regulator Crp [K10914]
* BFV64_20405: autoinducer-2 kinase [K11216; EC 2.7.1.189]
* BFV64_20370: autoinducer-2 (AI-2) modifying protein LsrG [K11530; EC 5.3.1.32]
* BFV64_04835: riboflavin biosynthesis protein RibD [K11752; EC 3.5.4.26, 1.1.1.193]
* BFV64_12355: cyclic di-GMP phosphodiesterase [K14051; EC 3.1.4.52]
* BFV64_07900: oligopeptide ABC transporter substrate-binding protein OppA [K15580]
* BFV64_12160: oligopeptide ABC transporter substrate-binding protein OppA [K15580]
* BFV64_12900: oligopeptide ABC transporter substrate-binding protein OppA [K15580]
* oppB (BFV64_12895): oligopeptide transporter permease [K15581]
* BFV64_12890: peptide ABC transporter permease [K15582]
* BFV64_12885: oligopeptide ABC transporter ATP-binding protein OppD [K15583]
* BFV64_10990: transporter [K18139]
* BFV64_15130: multidrug transporter permease [K18139]
* BFV64_11035: type 1 secretion target domain-containng protein [K20276]
* BFV64_17685: type IV secretion system protein TrbG [K20532]
* BFV64_17690: type IV secretion system protein TrbI [K20533]
